miBC2022_Adlercreutzia_murintestinalis_DSM112345-draft (thh32/MiMiC2): di-trans,poly-cis-undecaprenyl phosphate biosynthesis
Organism: an organism or community that the file does not name
8 reactions and 1 gene.

1. (2E,6E)-farnesyl-diphosphate:isopentenyl-diphosphate cistransferase (adding 8 isopentenyl units) (rxn04308_c0), EC 2.5.1.31
   7 Isopentenyldiphosphate + trans,trans,cis-Geranylgeranyl diphosphate → 7 H+ + 7 PPi + Bactoprenyl diphosphate  (cytosol)
   Genes: NODE_2_length_128759_cov_15.094683_48473_49183

2. trans,trans,cis-geranylgeranyl-diphosphate:isopentenyl-diphosphate (rxn33834_c0), EC 2.5.1.31
   H+ + Isopentenyldiphosphate + trans,trans,cis-Geranylgeranyl diphosphate → PPi + ditrans,dicis-Pentaprenyl diphosphate  (cytosol)
   Genes: NODE_2_length_128759_cov_15.094683_48473_49183

3. ditrans,dicis-pentaprenyl-diphosphate:isopentenyl-diphosphate (rxn33576_c0), EC 2.5.1.31
   Isopentenyldiphosphate + ditrans,dicis-Pentaprenyl diphosphate → H+ + PPi + ditrans,tricis-Hexaprenyl diphosphate  (cytosol)
   Genes: NODE_2_length_128759_cov_15.094683_48473_49183

4. ditrans,tricis-hexaprenyl-diphosphate:isopentenyl-diphosphate (rxn33320_c0), EC 2.5.1.31
   Isopentenyldiphosphate + ditrans,tricis-Hexaprenyl diphosphate → H+ + PPi + ditrans,tetracis-Heptaprenyl diphosphate  (cytosol)
   Genes: NODE_2_length_128759_cov_15.094683_48473_49183

5. ditrans,tetracis-heptaprenyl-diphosphate:isopentenyl-diphosphate (rxn33047_c0), EC 2.5.1.31
   Isopentenyldiphosphate + ditrans,tetracis-Heptaprenyl diphosphate → H+ + PPi + ditrans,pentacis-Octaprenyl diphosphate  (cytosol)
   Genes: NODE_2_length_128759_cov_15.094683_48473_49183

6. ditrans,pentacis-octaprenyl-diphosphate:isopentenyl-diphosphate (rxn32808_c0), EC 2.5.1.31
   Isopentenyldiphosphate + ditrans,pentacis-Octaprenyl diphosphate → H+ + PPi + ditrans,hexacis-Nonaprenyl diphosphate  (cytosol)
   Genes: NODE_2_length_128759_cov_15.094683_48473_49183

7. ditrans,hexacis-nonaprenyl-diphosphate:isopentenyl-diphosphate (rxn32623_c0), EC 2.5.1.31
   Isopentenyldiphosphate + ditrans,hexacis-Nonaprenyl diphosphate → 3 H+ + PPi + all trans Decaprenyl diphosphate  (cytosol)
   Genes: NODE_2_length_128759_cov_15.094683_48473_49183

8. Di-trans-poly-cis-decaprenylcistransferase (rxn33674_c0), EC 2.5.1.31
   Isopentenyldiphosphate + all trans Decaprenyl diphosphate → H+ + PPi + Bactoprenyl diphosphate  (cytosol)
   Genes: NODE_2_length_128759_cov_15.094683_48473_49183